Butanoate metabolism - Listeria monocytogenes N53-1 (serotype 1/2a)
KEGG pathway lmob00650
Organism: Listeria monocytogenes N53-1 (serotype 1/2a) (Prokaryotes > Bacteria > Bacilli > Listeria)
Derived from the reference map by orthology, which does not show that the pathway is active here.
Class: Metabolism > Carbohydrate metabolism

GABA (gamma-Aminobutyrate) shunt (module M00027, partly present):
(1) L-Glutamate => 4-Aminobutanoate. L-Glutamate <=> 4-Aminobutanoate + CO2 (R00261, EC 4.1.1.15). Catalysed by glutamate decarboxylase: BN419_2800, BN419_2892.
(2) 4-Aminobutanoate <=> Succinate semialdehyde. Reaction R01648 or R10178. No gene is listed for this step.
(3) Succinate semialdehyde => Succinate. Succinate semialdehyde + NAD+ + H2O <=> Succinate + NADH + H+ (R00713, EC 1.2.1.16). Catalysed by succinate-semialdehyde dehydrogenase / glutarate-semialdehyde dehydrogenase: BN419_1112. Alternatively: Succinate semialdehyde + NADP+ + H2O <=> Succinate + NADPH + H+ (R00714, EC 1.2.1.16, 1.2.1.79). Catalysed by succinate-semialdehyde dehydrogenase / glutarate-semialdehyde dehydrogenase: BN419_1112.

Further reactions:
* Acetyl-CoA <=> Acetoacetyl-CoA. 2 Acetyl-CoA <=> CoA + Acetoacetyl-CoA (R00238, EC 2.3.1.9). Catalysed by acetyl-CoA C-acetyltransferase: BN419_1656.
* Acetoacetyl-CoA + Acetyl-CoA => (S)-3-Hydroxy-3-methylglutaryl-CoA. (S)-3-Hydroxy-3-methylglutaryl-CoA + CoA <=> Acetyl-CoA + H2O + Acetoacetyl-CoA (R01978, EC 2.3.3.10). Catalysed by hydroxymethylglutaryl-CoA synthase: BN419_1657.
* Acetoacetyl-CoA <=> Acetoacetate. Acetoacetyl-CoA + Acetate <=> Acetoacetate + Acetyl-CoA (R01359, EC 2.8.3.8). Catalysed by acetate CoA/acetoacetate CoA-transferase beta subunit: BN419_2623.
* Pyruvate => Acetyl-CoA. Acetyl-CoA + Formate <=> CoA + Pyruvate (R00212, EC 2.3.1.54). Catalysed by formate C-acetyltransferase: BN419_1647, BN419_2302.
* Pyruvate => (S)-2-Acetolactate. (S)-2-Acetolactate + CO2 <=> 2 Pyruvate (R00226, EC 2.2.1.6). Catalysed by acetolactate synthase I/II/III large subunit: BN419_2381, BN419_2411; acetolactate synthase I/III small subunit: BN419_2382, BN419_2383.
* (S)-2-Acetolactate => (R)-Acetoin. (S)-2-Acetolactate <=> (R)-Acetoin + CO2 (R02948, EC 4.1.1.5). Catalysed by acetolactate decarboxylase: BN419_2393.
* Butanal => Butanoyl-CoA. Butanal + CoA + NAD+ <=> Butanoyl-CoA + NADH + H+ (R01172, EC 1.2.1.10). Catalysed by acetaldehyde dehydrogenase (acetylating): BN419_1381; acetaldehyde dehydrogenase / alcohol dehydrogenase: BN419_1925.
* Butanoyl-CoA <=> Butanoylphosphate. Butanoyl-CoA + Orthophosphate <=> CoA + Butanoylphosphate (R01174, EC 2.3.1.19). Catalysed by phosphate butyryltransferase: BN419_1602.
* Butanoyl-CoA <=> Butanoic acid. Butanoyl-CoA + Acetate <=> Butanoic acid + Acetyl-CoA (R01179, EC 2.8.3.8). Catalysed by acetate CoA/acetoacetate CoA-transferase beta subunit: BN419_2623.
* Butanoic acid <=> Butanoylphosphate. ATP + Butanoic acid <=> ADP + Butanoylphosphate (R01688, EC 2.7.2.7). Catalysed by butyrate kinase: BN419_1603.
